Fatty acid oxidation in Escherichia coli str K 12 substr W3110
Subsystem of AGORA2 Escherichia coli str K 12 substr W3110, a genome-scale metabolic model of Escherichia coli str K 12 substr W3110, version 2.01. It holds 10 reactions and 8 genes.

1. acetyl-CoA C-acyltransferase (butanoyl-CoA) (r) (ACACT2r), EC 2.3.1.16
   Acetyl-CoA + Butanoyl-CoA <=> 3-Oxohexanoyl-CoA + CoA  (cytosol)
   Genes: (Y75_RS17905 or Y75_RS11690 or Y75_RS12300) or (Y75_RS17905 or Y75_RS11690 or Y75_RS12300 or Y75_RS14830)

2. acetyl-CoA C-acyltransferase (hexanoyl-CoA) (r) (ACACT3r), EC 2.3.1.16
   Acetyl-CoA + Hexanoyl-CoA (n-C6:0CoA) <=> 3-Oxooctanoyl-CoA + CoA  (cytosol)
   Genes: Y75_RS17905 or Y75_RS12300 or Y75_RS11690

3. acetyl-CoA C-acyltransferase (octanoyl-CoA) (r) (ACACT4r), EC 2.3.1.16
   Acetyl-CoA + Octanoyl-CoA (n-C8:0CoA) <=> 3-Oxodecanoyl-CoA + CoA  (cytosol)
   Genes: Y75_RS17905 or Y75_RS11690 or Y75_RS12300

4. acetyl-CoA C-acyltransferase (decanoyl-CoA) (r) (ACACT5r), EC 2.3.1.16
   Acetyl-CoA + Decanoyl-CoA (n-C10:0CoA) <=> 3-Oxododecanoyl-CoA + CoA  (cytosol)
   Genes: Y75_RS17905 or Y75_RS12300 or Y75_RS11690

5. acetyl-CoA C-acyltransferase (dodecanoyl-CoA) (r) (ACACT6r), EC 2.3.1.16
   Acetyl-CoA + Dodecanoyl-CoA (n-C12:0CoA) <=> 3-Oxotetradecanoyl-CoA + CoA  (cytosol)
   Genes: Y75_RS17905 or Y75_RS11690 or Y75_RS12300

6. acetyl-CoA C-acyltransferase (tetradecanoyl-CoA) (r) (ACACT7r), EC 2.3.1.16
   Acetyl-CoA + Tetradecanoyl-CoA (n-C14:0CoA) <=> 3-oxopalmitoyl-CoA(4-) + CoA  (cytosol)
   Genes: Y75_RS17905 or Y75_RS11690 or Y75_RS12300

7. Acetyl Coenzyme A Acp Transacylase (ACOATA), EC 2.3.1.38
   acyl carrier protein + Acetyl-CoA <=> Acetyl-ACP + CoA  (cytosol)
   Genes: Y75_RS05730 and Y75_RS05710

8. Butyrobetainyl-CoA conversion to crotonobetainyl-CoA (BBTCOAOX)
   gamma-butyrobetainyl-CoA + NAD+ <=> crotonobetainyl-CoA + H+ + NADH  (cytosol)

9. crotonobetainyl-CoA: carnitine CoA transferase (CRNCBCT), EC 2.8.3.21
   L-Carnitine + crotonobetainyl-CoA <=> L-Carnitinyl-CoA + crotonobetaine  (cytosol)
   Genes: Y75_RS00200

10. Malonyl Coenzyme A-Acp Transacylase (MCOATA), EC 2.3.1.85
   acyl carrier protein + Malonyl-CoA <=> CoA + Malonyl-[acyl-carrier protein]  (cytosol)
   Genes: Y75_RS05715